bin3.mdl (vicru93/Community-scale-metabolic-modelling-in-AD): Cofactor and Prosthetic Group Biosynthesis
Organism: an organism or community that the file does not name
4 reactions and 2 genes.
The model file names no subsystems; reactions are grouped by the subsystem or pathway that their identifiers have in BiGG, VMH, KEGG or MetaCyc, so a group may be only a fragment of its pathway.

- ATP + 1-Deoxy-D-xylulose → ADP + H+ + 1-deoxy-D-xylulose5-phosphate in the cytosol. 1-Deoxy-D-xylulose kinase (EC 2.7.1.-), encoded by bin3_IDBA_re-assembly_contigs.fa_assembly.RAST.CDS.1254_mRNA and bin3_IDBA_re-assembly_contigs.fa_assembly.RAST.CDS.1254.
- 2-Octaprenyl-6-methoxyphenol + 3 H2O + 2 ATP + NAD → 2-Octaprenyl-6-methoxy-1,4-benzoquinol + NADH + 2 ADP + 2 Phosphate + 3 H+ in the cytosol. 2-octaprenyl-6-methoxyphenol hydroxylase (anaerobic), no gene assigned.
- 2-Octaprenyl3-methyl-6-methoxy- 1,4-benzoquinol + 3 H2O + 2 ATP + NAD → NADH + 2 ADP + 2 Phosphate + 3 H+ + 2-Octaprenyl-3-methyl-5-hydroxy-6-methoxy-1,4-benzoquinol in the cytosol. 2-Octaprenyl-3-methyl-6-methoxy-1,4-benzoquinol hydroxylase (anaerobic), no gene assigned.
- 2-Octaprenylphenol + 3 H2O + 2 ATP + NAD → 2-Octaprenyl-6-hydroxyphenol + NADH + 2 ADP + 2 Phosphate + 3 H+ in the cytosol. 2-Octaprenylphenol hydroxylase (anaerobic), no gene assigned.